One subsystem of SRR9220460.asm1 (Gibbons-Lab/2021_microbiome_course_data), a genome-scale metabolic model of an organism or community that the file does not name: 14 reactions and 13 genes.
The model file names no subsystems; reactions are grouped by the subsystem or pathway that their identifiers have in BiGG, VMH, KEGG or MetaCyc, so a group may be only a fragment of its pathway.

1. Aldehyde dehydrogenase  propanal  NAD
   H2O + NAD+ + Propanal -> 2 H+ + NADH + Propionate (n-C3:0)  (cytosol)
   Genes: k141_453_42

2. Aldehyde dehydrogenase  aminoacetaldehyde  NAD
   Aminoacetaldehyde C2H5NO + H2O + NAD+ -> Glycine + 2 H+ + NADH  (cytosol)
   Genes: k141_453_42

3. Aldehyde dehydrogenase  hexanal  NAD, EC 1.2.1.3, 1.2.1.36, 1.2.1.48, 1.2.1.5
   H2O + Hexanal + NAD+ -> 2 H+ + Hexanoate (n-C6:0) + NADH  (cytosol)
   Genes: k141_453_42

4. Arabinose reductase, EC 1.1.1.2, 1.1.1.21
   L-Arabinose + H+ + NADPH <-> L Arabinitol + NADP+  (cytosol)
   Genes: k141_406_66

5. Beta glucosidase  cellobiose, EC 3.2.1.21, 3.2.1.74
   Cellobiose + H2O -> 2 D-Glucose  (extracellular space)
   Genes: k141_13_3 or k141_57_20

6. Beta glucosidase  methyl alpha D glucoside, EC 3.2.1.21
   H2O + Alpha Methyl D glucoside -> D-Glucose + Methanol  (extracellular space)
   Genes: k141_57_20

7. Beta glucosidase, EC 3.2.1.21
   H2O + Beta Methylglucoside -> D-Glucose + Methanol  (extracellular space)
   Genes: k141_57_20

8. FORAMD, EC 3.5.1.49
   Formamide + H2O -> Formate + Ammonium  (cytosol)
   Genes: k141_334_3 or k141_471_7

9. Inositol catabolic reactions  lumped
   2-Inosose + ATP -> ADP + Dihydroxyacetone phosphate + 2 H+ + Malonate semialdehyde  (cytosol)
   Genes: k141_472_26

10. Alpha N arabinofuranosidase
   Alpha L Arabinan + 3 H2O -> 3 L-Arabinose  (extracellular space)
   Genes: k141_12_1 or k141_12_12

11. Maltodextrin glucosidase  dextrin
   Dextrin + 2 H2O -> 2 D-Glucose  (cytosol)
   Genes: k141_203_12

12. B phosphoglucomutase, EC 5.4.2.6
   Beta D glucose 6 phosphate <-> Beta D Glucose 1 phosphate  (cytosol)
   Genes: k141_434_12

13. Salicin 6 phosphate glucohydrolase, EC 3.2.1.86
   H2O + Salicin 6-phosphate -> 2 Hydroxymethyl phenol + D-Glucose 6-phosphate  (cytosol)
   Genes: k141_57_20

14. Succinate dehydrogenase
   FADH2 [cytosol] + 2 H+ [extracellular space] + Menaquinone 7 [cytosol] -> FAD [cytosol] + 2 H+ [cytosol] + Menaquinol 7 [cytosol]
   Genes: k141_18_10 and k141_18_11

Subsystem: Carbohydrates and related molecules